Cardiolipin Biosynthesis CL(i-15:0/i-19:0/20:0/24:0) (SMP0475041)

Organism: Homo sapiens
Category: Metabolite Pathway / Metabolic

Description
Cardiolipin (CL) is an important component of the inner mitochondrial membrane where it constitutes about 20% of the total lipid composition. It is essential for the optimal function of numerous enzymes that are involved in mitochondrial energy metabolism (Wikipedia). Cardiolipin biosynthesis occurs mainly in the mitochondria, but there also exists an alternative synthesis route for CDP-diacylglycerol that takes place in the endoplasmic reticulum. This second route may supplement this pathway. All membrane-localized enzymes are coloured dark green in the image. First, dihydroxyacetone phosphate (or glycerone phosphate) from glycolysis is used by the cytosolic enzyme glycerol-3-phosphate dehydrogenase [NAD(+)] to synthesize sn-glycerol 3-phosphate. Second, the mitochondrial outer membrane enzyme glycerol-3-phosphate acyltransferase esterifies an acyl-group to the sn-1 position of sn-glycerol 3-phosphate to form 1-acyl-sn-glycerol 3-phosphate (lysophosphatidic acid or LPA). Third, the enzyme 1-acyl-sn-glycerol-3-phosphate acyltransferase converts LPA into phosphatidic acid (PA or 1,2-diacyl-sn-glycerol 3-phosphate) by esterifying an acyl-group to the sn-2 position of the glycerol backbone. PA is then transferred to the inner mitochondrial membrane to continue cardiolipin synthesis. Fourth, magnesium-dependent phosphatidate cytidylyltransferase catalyzes the conversion of PA into CDP-diacylglycerol. Fifth, CDP-diacylglycerol--glycerol-3-phosphate 3-phosphatidyltransferase synthesizes phosphatidylglycerophosphate (PGP). Sixth, phosphatidylglycerophosphatase and protein-tyrosine phosphatase dephosphorylates PGP to form phosphatidylglycerol (PG). Last, cardiolipin synthase catalyzes the synthesis of cardiolipin by transferring a phosphatidyl group from a second CDP-diacylglycerol to PG. It requires a divalent metal cation cofactor.

References
PMID 16678169, PMID 21173190, PMID 22409430, PMID 24549054, PMID 7772607, PMID 14702039, PMID 17974005